butanol and isobutanol biosynthesis (engineered) in an organism or community that the file does not name
Subsystem of ecoli_k12 (kshitijtandon/fisabio-gapseq-workshop), a genome-scale metabolic model of an organism or community that the file does not name. It holds 22 reactions and 13 genes.

- H+ + Pyruvate + TPP -> CO2 + 2-Hydroxyethyl-ThPP in the cytosol. pyruvate:thiamin diphosphate acetaldehydetransferase (decarboxylating) (EC 1.2.4.1), encoded by NP_414620.1 and NP_414656.1 and (NP_415040.1 or NP_415392.1 or NP_418127.1 or YP_025294.2).
- NAD + Ethanol <-> H+ + NADH + Acetaldehyde in the cytosol. Ethanol:NAD+ oxidoreductase (EC 1.1.1.1), encoded by NP_415757.1.
- NAD + D-erythro-3-Methylmalate -> CO2 + NADH + 2-Oxobutyrate in the cytosol. (2R,3S)-3-methylmalate:NAD+ oxidoreductase (EC 1.1.1.85), encoded by NP_414615.4 or NP_416314.1.
- NAD + Glycerol <-> H+ + NADH + D-Glyceraldehyde in the cytosol. Glycerol:NAD+ oxidoreductase (EC 1.1.1.1), encoded by NP_415757.1 or NP_417485.4.
- NAD + Retinol <-> H+ + NADH + Retinal in the cytosol. Retinol:NAD+ oxidoreductase (EC 1.1.1.1), encoded by NP_415757.1.
- H+ + NADH + Propanal <-> NAD + Optal in the cytosol. Propane-1,3-diol:NAD+ 1-oxidoreductase (EC 1.1.1.1), encoded by NP_415757.1 or NP_416948.4 or NP_417279.2 or YP_026233.1.
- NAD + 2-phenylethanol <-> H+ + NADH + alpha-Tolualdehyde in the cytosol. Phenylethylalcohol:NAD+ oxidoreductase (EC 1.1.1.1), encoded by NP_415757.1.
- H+ + 3MOP -> CO2 + 2-Methylbutanal in the cytosol. (3S)-3-Methyl-2-oxopentanoate carboxy-lyase (EC 4.1.1.72), no gene assigned.
- NAD + Tyrosol <-> H+ + NADH + 4-Hydroxyphenylacetaldehyde in the cytosol. 4-Hydroxyphenylethanol:NAD+ oxidoreductase (EC 1.1.1.1), encoded by NP_415757.1.
- NAD + 3-Isopropylmalate <-> H+ + NADH + 2-isopropyl-3-oxosuccinate in the cytosol. 3-Isopropylmalate:NAD+ oxidoreductase (EC 1.1.1.85), encoded by NP_414615.4 or NP_416314.1.
- NAD + 5beta-Cholestane-3alpha,7alpha,26-triol <-> H+ + NADH + 3alpha,7alpha-Dihydroxy-5beta-cholestan-26-al in the cytosol. rxn03282 (EC 1.1.1.1), encoded by NP_415757.1.
- NAD + 3,4-Dihydroxyphenylethyleneglycol <-> H+ + NADH + 3,4-Dihydroxymandelaldehyde in the cytosol. 3,4-Dihydroxyphenylethyleneglycol:NAD+ oxidoreductase (EC 1.1.1.1), encoded by NP_415757.1.
- NAD + Isoamyl alcohol <-> H+ + NADH + 3-Methylbutanal in the cytosol. 3-Methylbutanol:NAD(P) oxidoreductase (EC 1.1.1.1), encoded by NP_415757.1.
- NAD + 1-Naphthalenemethanol <-> H+ + NADH + 1-Naphthaldehyde in the cytosol. 1-hydroxymethylnaphthalene:NAD+ oxidoreductase (EC 1.1.1.1), encoded by NP_415757.1.
- NAD + (2-Naphthyl)methanol <-> H+ + NADH + 2-Naphthaldehyde in the cytosol. (2-naphthyl)methanol:NAD+ oxidoreductase (EC 1.1.1.1), encoded by NP_415757.1.
- H+ + NADH + Chloral hydrate -> H2O + NAD + Trichloroethanol in the cytosol. Trichloroethanol:NAD+ oxidoreductase (EC 1.1.1.1), encoded by NP_415757.1.
- NAD + 3-Isopropylmalate -> CO2 + NADH + 4MOP in the cytosol. 3-isopropylmalate dehydrogenase (EC 1.1.1.85), encoded by NP_414615.4 or NP_416314.1.
- H+ + NADH + Aldophosphamide <-> NAD + Alcophosphamide in the cytosol. alcophosphamide:NAD+ oxidoreductase (EC 1.1.1.1), encoded by NP_415757.1.
- NAD + 2-Phenyl-1,3-propanediol monocarbamate <-> H+ + NADH + 3-Carbamoyl-2-phenylpropionaldehyde in the cytosol. 2-phenyl-1,3-propanediol monocarbamate:NAD+ oxidoreductase (EC 1.1.1.1), encoded by NP_415757.1.
- NAD + 4-Hydroxy-5-phenyltetrahydro-1,3-oxazin-2-one <-> H+ + NADH + 5-Phenyl-1,3-oxazinane-2,4-dione in the cytosol. 4-hydroxy-5-phenyltetrahydro-1,3-oxazin-2-one:NAD+ oxidoreductase (EC 1.1.1.1), encoded by NP_415757.1.
- NAD + trans-3-Chloro-2-propene-1-ol <-> H+ + NADH + 3-Chloroallyl aldehyde in the cytosol. trans-3-Chloro-2-propene-1-ol:NAD+ oxidoreductase (EC 1.1.1.1), encoded by NP_415757.1.
- NAD + cis-3-Chloro-2-propene-1-ol <-> H+ + NADH + cis-3-Chloroallyl aldehyde in the cytosol. cis-3-Chloro-2-propene-1-ol:NAD+ oxidoreductase (EC 1.1.1.1), encoded by NP_415757.1.

Genes: NP_414620.1, NP_414656.1, NP_415040.1, NP_415392.1, NP_418127.1, YP_025294.2, NP_415757.1, NP_414615.4, NP_416314.1, NP_417485.4, NP_416948.4, NP_417279.2, YP_026233.1